GCA_001729785.1 (dienerlab/2026_strain_course): heme b biosynthesis II (oxygen-independent)
Organism: an organism or community that the file does not name
4 reactions and 5 genes.

reaction | equation | compartment | EC | gene rule | PMID
protoheme ferro-lyase (protoporphyrin-forming) | Fe2+ + Protoporphyrin <-> 2 H+ + Heme | cytosol | 4.98.1.1 | CP017183_1_1002 or CP017183_1_1523 or CP017183_1_3058 | -
Uroporphyrinogen-III carboxy-lyase | 4 H+ + UroporphyrinogenIII -> 4 CO2 + CoproporphyrinogenIII | cytosol | 4.1.1.37 | CP017183_1_253 | -
coproporphyrinogen-III:S-adenosyl-L-methionine oxidoreductase(decarboxylating) | 2 S-Adenosyl-L-methionine + CoproporphyrinogenIII -> 2 CO2 + 2 L-Methionine + ProtoporphyrinogenIX + 2 5'-Deoxyadenosine | cytosol | 1.3.98.3 | CP017183_1_4268 | -
Uroporphyrinogen I carboxy-lyase | 4 H+ + UroporphyrinogenI -> 4 CO2 + CoproporphyrinogenI | cytosol | 4.1.1.37 | CP017183_1_253 | -